MEint1091 (celawson87/reverseEcology): Riboflavin metabolism
Organism: an organism or community that the file does not name
8 reactions and 5 genes.
The model file names no subsystems; reactions are grouped by the subsystem or pathway that their identifiers have in BiGG, VMH, KEGG or MetaCyc, so a group may be only a fragment of its pathway.

1. 5-amino-6-(5-phosphoribitylamino)uracil:NADP+ 1'-oxidoreductase, EC 1.1.1.193
   NADP + 5-Amino-6--5-phosphoribitylaminouracil <-> 5-Amino-6--5-phosphoribosylaminouracil + NADPH + H+  (cytosol)
   Genes: MEint1091_CDS_3445

2. GTP 7,8-8,9-dihydrolase (pyrophosphate-forming), EC 3.5.4.25
   GTP + 3 H2O -> 2,5-Diamino-6-(5'-phosphoribosylamino)-4-pyrimidineone + Formate + H+ + PPi  (cytosol)
   Genes: MEint1091_CDS_3444

3. 2,5-Diamino-6-hydroxy-4-(5-phosphoribosylamino)-pyrimidine, EC 3.5.4.26
   2,5-Diamino-6-(5'-phosphoribosylamino)-4-pyrimidineone + H+ + H2O -> 5-Amino-6--5-phosphoribosylaminouracil + NH3  (cytosol)
   Genes: MEint1091_CDS_3445 and MEint1091_CDS_3445

4. 3,4-Dihydroxy-2-butanone 4-phosphate synthase, EC 4.1.99.12
   D-Ribulose5-phosphate -> Formate + H+ + 3-4-dihydroxy-2-butanone4-phosphate  (cytosol)
   Genes: MEint1091_CDS_3444 and MEint1091_CDS_3444

5. 6,7-Dimethyl-8-(1-D-ribityl)lumazine:6,7-dimethyl-8-(1-D-ribityl), EC 2.5.1.78
   4--1-D-Ribitylamino-5-aminouracil + 3-4-dihydroxy-2-butanone4-phosphate <-> 6-7-Dimethyl-8--1-D-ribityllumazine + Phosphate + 2 H2O + H+  (cytosol)
   Genes: MEint1091_CDS_3443

6. 6,7-Dimethyl-8-(1-D-ribityl)lumazine:6,7-dimethyl-8-(1-D-ribityl), EC 2.5.1.9
   2 6-7-Dimethyl-8--1-D-ribityllumazine -> Riboflavin + 4--1-D-Ribitylamino-5-aminouracil  (cytosol)
   Genes: MEint1091_CDS_344

7. ATP:riboflavin 5'-phosphotransferase, EC 2.7.1.26
   Riboflavin + ATP <-> ADP + FMN  (cytosol)
   Genes: MEint1091_CDS_348 and MEint1091_CDS_348

8. ATP:FMN adenylyltransferase, EC 2.7.7.2
   FMN + ATP -> FAD + PPi  (cytosol)
   Genes: MEint1091_CDS_348 and MEint1091_CDS_348

Genes: MEint1091_CDS_344, MEint1091_CDS_3445, MEint1091_CDS_348, MEint1091_CDS_3444, MEint1091_CDS_3443